Path2Models BMID000000140654: Propanoate metabolism
Organism: Methylobacterium extorquens (strain DSM 5838 / DM4)
24 reactions and 33 genes.
The model assigns no subsystems; reactions are grouped by the KEGG pathway of their KEGG reaction, so a group may be only a fragment of its pathway. Arrows are two-way because the pipeline did not curate directions.

reaction | equation | compartment | EC | gene rule | PMID
Acetyl-CoA:acetyl-CoA C-acetyltransferase | CoA + acetoacetyl-CoA(4-) ⇌ 2 acetyl-CoA(4-) | intracellular | 2.3.1.16, 2.3.1.9 | METD_RS18300 [METDI4034] or METD_RS19425 [METDI4272] | -
malonyl-CoA carboxy-lyase (acetyl-CoA-forming) | H(+) + malonyl-CoA(5-) ⇌ CO(2) + acetyl-CoA(4-) | intracellular | 4.1.1.9 | METD_RS26520 [METDI5781] | -
3-Oxopropanoate:NAD+ oxidoreductase (decarboxylating, CoA-acetylating) | CoA + 3-oxopropanoate + NAD(+) ⇌ NADH(2-) + CO(2) + acetyl-CoA(4-) | intracellular | 1.2.1.-, 1.2.1.18, 1.2.1.27 | METD_RS08110 [METDI1870] or MetaCyc_GJA1_1819_MONOMER | -
3-Oxopropanoate:NADP+ oxidoreductase (decarboxylating, CoA-acetylating) | CO(2) + acetyl-CoA(4-) + NADPH ⇌ CoA + 3-oxopropanoate + NADP(+) | intracellular | 1.2.1.-, 1.2.1.18 | METD_RS08110 [METDI1870] | -
L-Alanine:3-oxopropanoate aminotransferase | 3-oxopropanoate + L-alanine zwitterion ⇌ beta-alanine zwitterion + pyruvate | intracellular | 2.6.1.18 | aptA [METDI1882] or MetaCyc_GJA1_1831_MONOMER | -
beta-alanine:2-oxoglutarate aminotransferase | 3-oxopropanoate + L-glutamate ⇌ beta-alanine zwitterion + 2-oxoglutarate | intracellular | 2.6.1.19, 2.6.1.55 | aptA [METDI1882] | -
3-oxopropanoate:NADP+ oxidoreductase (CoA-malonylating) | H(+) + malonyl-CoA(5-) + NADPH ⇌ CoA + 3-oxopropanoate + NADP(+) | intracellular | 1.2.1.-, 1.2.1.18, 1.2.1.75 | METD_RS08110 [METDI1870] | -
3-hydroxypropanoate:NAD+ oxidoreductase | H(+) + NADH(2-) + 3-oxopropanoate ⇌ NAD(+) + 3-hydroxypropanoate | intracellular | 1.1.1.59 | MetaCyc_GJA1_750_MONOMER | -
R03158 | H(+) + CoA + 3-hydroxypropanoate ⇌ 3-hydroxypropanoyl-CoA(4-) + H2O | intracellular | 3.1.2.4 | - | -
3-Hydroxypropionyl-CoA hydro-lyase | H2O + acryloyl-CoA(4-) ⇌ 3-hydroxypropanoyl-CoA(4-) | intracellular | 4.2.1.116, 4.2.1.17 | METD_RS18285 [METDI4031] or METD_RS23945 [METDI5241] | -
(S)-Methylmalonate semialdehyde:NAD+ oxidoreductase (CoA-propanoylating) | CoA + NAD(+) + (S)-methylmalonate semialdehyde ⇌ NADH(2-) + CO(2) + propionyl-CoA(4-) | intracellular | 1.2.1.27 | METD_RS08110 [METDI1870] | -
3-Oxopropanoate:NAD+ oxidoreductase (decarboxylating, CoA-acetylating) | H(+) + NADH(2-) + (R)-methylmalonyl-CoA(5-) ⇌ CoA + NAD(+) + (S)-methylmalonate semialdehyde | intracellular | 1.2.1.18 | METD_RS08110 [METDI1870] | -
Propane-1,3-diol:NAD+ 1-oxidoreductase | H(+) + NADH(2-) + propanal ⇌ propan-1-ol + NAD(+) | intracellular | 1.1.1.1, 1.1.1.202 | MetaCyc_GJA1_3856_MONOMER or MetaCyc_GJA1_5500_MONOMER | -
Propanoyl-CoA:carbon-dioxide ligase (ADP-forming) | H(+) + (S)-methylmalonyl-CoA(5-) + ADP + phosphate ⇌ ATP + bicarbonate + propionyl-CoA(4-) | intracellular | 6.4.1.3 | METD_RS00735 [METDI0155] or METD_RS17025 [METDI3767] | -
Acetyl-CoA:carbon-dioxide ligase (ADP-forming) | H(+) + malonyl-CoA(5-) + ADP + phosphate ⇌ acetyl-CoA(4-) + ATP + bicarbonate | intracellular | 6.4.1.2 | accB [METDI1577] or accC [METDI1578] or accD [METDI5481] or METD_RS26535 [METDI5784] | -
Acetyl-CoA:propanoate CoA-transferase | acetate + propionyl-CoA(4-) ⇌ acetyl-CoA(4-) + propionate | intracellular | 2.8.3.1 | METD_RS12560 [METDI2837] | -
ATP:propanoate adenylyltransferase | H(+) + ATP + propionate ⇌ diphosphate(3-) + propanoyl-AMP(1-) | intracellular | 2.8.3.1, 6.2.1.1, 6.2.1.17 | METD_RS12020 [METDI2720] or acs [METDI3295] or METD_RS25030 [METDI5469] | -
Propionyladenylate:CoA propionyltransferase | H(+) + AMP + propionyl-CoA(4-) ⇌ CoA + propanoyl-AMP(1-) | intracellular | 6.2.1.1, 6.2.1.17 | METD_RS12020 [METDI2720] or acs [METDI3295] or METD_RS25030 [METDI5469] | -
ATP:propanoate phosphotransferase | ATP + propionate ⇌ propanoyl phosphate + ADP | intracellular | 2.7.2.1, 2.7.2.15 | METD_RS01340 [METDI0295] or METD_RS02395 [METDI0535] or METD_RS03580 [METDI0790] or METD_RS06200 [METDI1444] or METD_RS28050 [p2METDI0002] | -
lactoyl-CoA:propanoate CoA-transferase | (S)-lactate + propionyl-CoA(4-) ⇌ lactoyl-CoA(4-) + propionate | intracellular | 2.8.3.1 | METD_RS12560 [METDI2837] | -
Succinate:CoA ligase (ADP-forming) | ADP + phosphate + succinyl-CoA(5-) ⇌ CoA + succinate(2-) + ATP | intracellular | 6.2.1.4, 6.2.1.5 | sucD [METDI0775] or METD_RS03510 [METDI0776] or sucC [METDI2312] or sucD [METDI2313] | -
Succinate:CoA ligase (GDP-forming) | H(+) + CoA + succinate(2-) + GTP ⇌ GDP(2-) + phosphate + succinyl-CoA(5-) | intracellular | 6.2.1.4 | sucD [METDI0775] or METD_RS03510 [METDI0776] or sucC [METDI2312] or sucD [METDI2313] | -
(R)-Methylmalonyl-CoA CoA-carbonylmutase | succinyl-CoA(5-) ⇌ (R)-methylmalonyl-CoA(5-) | intracellular | 5.4.99.2 | METD_RS14135 [METDI3170] or scpA [METDI5851] | -
Methylmalonyl-CoA epimerase | (R)-methylmalonyl-CoA(5-) ⇌ (S)-methylmalonyl-CoA(5-) | intracellular | 5.1.99.1 | mce [METDI1550] | -

Genes: sucD, METD_RS03510, sucC, METD_RS18300, METD_RS19425, METD_RS14135, scpA, mce, METD_RS00735, METD_RS17025, METD_RS08110, METD_RS18285, METD_RS23945, METD_RS26520, MetaCyc_GJA1_1819_MONOMER, aptA, MetaCyc_GJA1_1831_MONOMER, METD_RS12560, accB, accC, accD, METD_RS26535, METD_RS12020, acs, METD_RS25030, METD_RS01340, METD_RS02395, METD_RS03580, METD_RS06200, METD_RS28050, MetaCyc_GJA1_3856_MONOMER, MetaCyc_GJA1_5500_MONOMER, MetaCyc_GJA1_750_MONOMER